Peptidoglycan biosynthesis - Streptococcus pyogenes MGAS6180 (serotype M28)
KEGG pathway spb00550
Organism: Streptococcus pyogenes MGAS6180 (serotype M28) (Prokaryotes > Bacteria > Bacilli > Streptococcus)
Genes are placed on KEGG's reference pathway by orthology. The organism may not use every step.
Class: Metabolism > Glycan biosynthesis and metabolism

Peptidoglycan is a macromolecule made of long aminosugar strands cross-linked by short peptides. It forms the cell wall in bacteria surrounding the cytoplasmic membrane. The glycan strands are typically comprised of repeating N-acetylglucosamine (GlcNAc) and N-acetylmuramic acid (MurNAc) disaccharides. Each MurNAc is linked to a peptide of three to five amino acid residues. Disaccharide subunits are first assembled on the cytoplasmic side of the bacterial membrane on a polyisoprenoid anchor (lipid I and II). Polymerization of disaccharide subunits by transglycosylases and cross-linking of glycan strands by transpeptidases occur on the other side of the membrane. Bacterial cell wall biosynthesis inhibitors form a major class of antibiotics.

[Reactions]
UDP-N-acetyl-alpha-D-glucosamine => UDP-N-acetyl-3-(1-carboxyvinyl)-D-glucosamine. Phosphoenolpyruvate + UDP-N-acetyl-alpha-D-glucosamine <=> UDP-N-acetyl-3-(1-carboxyvinyl)-D-glucosamine + Orthophosphate (R00660, EC 2.5.1.7). Catalysed by UDP-N-acetylglucosamine 1-carboxyvinyltransferase: murA (M28_Spy0562), murZ (M28_Spy1099).
UDP-N-acetyl-3-(1-carboxyvinyl)-D-glucosamine => UDP-N-acetylmuramate. UDP-N-acetylmuramate + NAD+ <=> UDP-N-acetyl-3-(1-carboxyvinyl)-D-glucosamine + NADH + H+ (R03191, EC 1.3.1.98). Catalysed by UDP-N-acetylmuramate dehydrogenase: murB (M28_Spy0802).
UDP-N-acetylmuramate => UDP-N-acetylmuramoyl-L-alanine. ATP + UDP-N-acetylmuramate + L-Alanine <=> ADP + Orthophosphate + UDP-N-acetylmuramoyl-L-alanine (R03193, EC 6.3.2.8). Catalysed by UDP-N-acetylmuramate--alanine ligase: murC (M28_Spy0282).
UDP-N-acetylmuramoyl-L-alanine => UDP-N-acetylmuramoyl-L-alanyl-D-glutamate. ATP + UDP-N-acetylmuramoyl-L-alanine + D-Glutamate <=> ADP + Orthophosphate + UDP-N-acetylmuramoyl-L-alanyl-D-glutamate (R02783, EC 6.3.2.9). Catalysed by UDP-N-acetylmuramoylalanine--D-glutamate ligase: murD (M28_Spy1192).
UDP-N-acetylmuramoyl-L-alanyl-D-glutamate => UDP-N-acetylmuramoyl-L-alanyl-gamma-D-glutamyl-L-lysine. ATP + UDP-N-acetylmuramoyl-L-alanyl-D-glutamate + L-Lysine <=> ADP + Orthophosphate + UDP-N-acetylmuramoyl-L-alanyl-gamma-D-glutamyl-L-lysine (R02786, EC 6.3.2.7). Catalysed by UDP-N-acetylmuramoyl-L-alanyl-D-glutamate-L-lysine ligase: murE (M28_Spy0314).
UDP-N-acetylmuramoyl-L-alanyl-gamma-D-glutamyl-L-lysine + D-Alanyl-D-alanine => UDPMurNAc(oyl-L-Ala-D-gamma-Glu-L-Lys-D-Ala-D-Ala). ATP + UDP-N-acetylmuramoyl-L-alanyl-gamma-D-glutamyl-L-lysine + D-Alanyl-D-alanine <=> ADP + Orthophosphate + UDPMurNAc(oyl-L-Ala-D-gamma-Glu-L-Lys-D-Ala-D-Ala) (R04573, EC 6.3.2.10). Catalysed by UDP-N-acetylmuramoyl-tripeptide--D-alanyl-D-alanine ligase: murF (M28_Spy1151).
UDPMurNAc(oyl-L-Ala-D-gamma-Glu-L-Lys-D-Ala-D-Ala) + di-trans,poly-cis-Undecaprenyl phosphate => MurAc(oyl-L-Ala-D-gamma-Glu-L-Lys-D-Ala-D-Ala)-diphospho-undecaprenol. UDPMurNAc(oyl-L-Ala-D-gamma-Glu-L-Lys-D-Ala-D-Ala) + di-trans,poly-cis-Undecaprenyl phosphate <=> UMP + MurAc(oyl-L-Ala-D-gamma-Glu-L-Lys-D-Ala-D-Ala)-diphospho-undecaprenol (R05629, EC 2.7.8.13). Catalysed by phospho-N-acetylmuramoyl-pentapeptide-transferase: M28_Spy1407.
MurAc(oyl-L-Ala-D-gamma-Glu-L-Lys-D-Ala-D-Ala)-diphospho-undecaprenol => Undecaprenyl-diphospho-N-acetylmuramoyl-(N-acetylglucosamine)-L-alanyl-gamma-D-glutamyl-L-lysyl-D-alanyl-D-alanine. MurAc(oyl-L-Ala-D-gamma-Glu-L-Lys-D-Ala-D-Ala)-diphospho-undecaprenol + UDP-N-acetyl-alpha-D-glucosamine <=> Undecaprenyl-diphospho-N-acetylmuramoyl-(N-acetylglucosamine)-L-alanyl-gamma-D-glutamyl-L-lysyl-D-alanyl-D-alanine + UDP (R05662, EC 2.4.1.227). Catalysed by UDP-N-acetylglucosamine--N-acetylmuramyl-(pentapeptide) pyrophosphoryl-undecaprenol N-acetylglucosamine transferase: murG (M28_Spy1191).
Undecaprenyl-diphospho-N-acetylmuramoyl-(N-acetylglucosamine)-L-alanyl-gamma-D-glutamyl-L-lysyl-D-alanyl-D-alanine => Undecaprenyl-diphospho-N-acetylmuramoyl-(N-acetylglucosamine)-L-alanyl-D-isoglutaminyl-L-lysyl-D-alanyl-D-alanine. ATP + Undecaprenyl-diphospho-N-acetylmuramoyl-(N-acetylglucosamine)-L-alanyl-gamma-D-glutamyl-L-lysyl-D-alanyl-D-alanine + Ammonia <=> ADP + Orthophosphate + Undecaprenyl-diphospho-N-acetylmuramoyl-(N-acetylglucosamine)-L-alanyl-D-isoglutaminyl-L-lysyl-D-alanyl-D-alanine (R05030, EC 6.3.5.13). Catalysed by lipid II isoglutaminyl synthase (glutamine-hydrolysing): M28_Spy0738; lipid II isoglutaminyl synthase (glutamine-hydrolysing): M28_Spy0739.
Undecaprenyl-diphospho-N-acetylmuramoyl-(N-acetylglucosamine)-L-alanyl-gamma-D-glutamyl-L-lysyl-D-alanyl-D-alanine => Undecaprenyl-diphospho-N-acetylmuramoyl-(N-acetylglucosamine)-L-alanyl-gamma-D-glutamyl-L-lysyl-(L-alanyl)-D-alanyl-D-alanine. L-Alanyl-tRNA + Undecaprenyl-diphospho-N-acetylmuramoyl-(N-acetylglucosamine)-L-alanyl-gamma-D-glutamyl-L-lysyl-D-alanyl-D-alanine <=> tRNA(Ala) + Undecaprenyl-diphospho-N-acetylmuramoyl-(N-acetylglucosamine)-L-alanyl-gamma-D-glutamyl-L-lysyl-(L-alanyl)-D-alanyl-D-alanine (R08779, EC 2.3.2.10). Catalysed by serine/alanine adding enzyme: murM (M28_Spy0490), M28_Spy0892.
Undecaprenyl-diphospho-N-acetylmuramoyl-(N-acetylglucosamine)-L-alanyl-gamma-D-glutamyl-L-lysyl-(L-alanyl)-D-alanyl-D-alanine => Undecaprenyl-diphospho-N-acetylmuramoyl-(N-acetylglucosamine)-L-alanyl-gamma-D-glutamyl-L-lysyl-(L-alanyl-L-alanyl)-D-alanyl-D-alanine. L-Alanyl-tRNA + Undecaprenyl-diphospho-N-acetylmuramoyl-(N-acetylglucosamine)-L-alanyl-gamma-D-glutamyl-L-lysyl-(L-alanyl)-D-alanyl-D-alanine <=> tRNA(Ala) + Undecaprenyl-diphospho-N-acetylmuramoyl-(N-acetylglucosamine)-L-alanyl-gamma-D-glutamyl-L-lysyl-(L-alanyl-L-alanyl)-D-alanyl-D-alanine (R08780, EC 2.3.2.-). Catalysed by alanine adding enzyme: M28_Spy0489.
UDP-N-acetylmuramoyl-L-alanyl-gamma-D-glutamyl-meso-2,6-diaminopimelate + D-Alanyl-D-alanine => UDP-N-acetylmuramoyl-L-alanyl-D-glutamyl-6-carboxy-L-lysyl-D-alanyl-D-alanine. ATP + UDP-N-acetylmuramoyl-L-alanyl-gamma-D-glutamyl-meso-2,6-diaminopimelate + D-Alanyl-D-alanine <=> ADP + Orthophosphate + UDP-N-acetylmuramoyl-L-alanyl-D-glutamyl-6-carboxy-L-lysyl-D-alanyl-D-alanine (R04617, EC 6.3.2.10). Catalysed by UDP-N-acetylmuramoyl-tripeptide--D-alanyl-D-alanine ligase: murF.
UDP-N-acetylmuramoyl-L-alanyl-D-glutamyl-6-carboxy-L-lysyl-D-alanyl-D-alanine + di-trans,poly-cis-Undecaprenyl phosphate => Undecaprenyl-diphospho-N-acetylmuramoyl-L-alanyl-D-glutamyl-meso-2,6-diaminopimeloyl-D-alanyl-D-alanine. UDP-N-acetylmuramoyl-L-alanyl-D-glutamyl-6-carboxy-L-lysyl-D-alanyl-D-alanine + di-trans,poly-cis-Undecaprenyl phosphate <=> UMP + Undecaprenyl-diphospho-N-acetylmuramoyl-L-alanyl-D-glutamyl-meso-2,6-diaminopimeloyl-D-alanyl-D-alanine (R05630, EC 2.7.8.13). Catalysed by phospho-N-acetylmuramoyl-pentapeptide-transferase: M28_Spy1407.
Undecaprenyl-diphospho-N-acetylmuramoyl-L-alanyl-D-glutamyl-meso-2,6-diaminopimeloyl-D-alanyl-D-alanine => Undecaprenyl-diphospho-N-acetylmuramoyl-(N-acetylglucosamine)-L-alanyl-D-glutamyl-meso-2,6-diaminopimeloyl-D-alanyl-D-alanine. Undecaprenyl-diphospho-N-acetylmuramoyl-L-alanyl-D-glutamyl-meso-2,6-diaminopimeloyl-D-alanyl-D-alanine + UDP-N-acetyl-alpha-D-glucosamine <=> Undecaprenyl-diphospho-N-acetylmuramoyl-(N-acetylglucosamine)-L-alanyl-D-glutamyl-meso-2,6-diaminopimeloyl-D-alanyl-D-alanine + UDP (R05032, EC 2.4.1.227). Catalysed by UDP-N-acetylglucosamine--N-acetylmuramyl-(pentapeptide) pyrophosphoryl-undecaprenol N-acetylglucosamine transferase: murG.
UDP-N-acetyl-3-(1-carboxyvinyl)-D-glucosamine => UDP-N-acetylmuramate. UDP-N-acetylmuramate + NADP+ <=> UDP-N-acetyl-3-(1-carboxyvinyl)-D-glucosamine + NADPH + H+ (R03192, EC 1.3.1.98). Catalysed by UDP-N-acetylmuramate dehydrogenase: murB.
D-Alanine <=> D-Alanyl-D-alanine. ATP + 2 D-Alanine <=> ADP + Orthophosphate + D-Alanyl-D-alanine (R01150, EC 6.3.2.4). Catalysed by D-alanine-D-alanine ligase: ddlA (M28_Spy1152).
di-trans,poly-cis-Undecaprenol => di-trans,poly-cis-Undecaprenyl phosphate. ATP + di-trans,poly-cis-Undecaprenol <=> ADP + di-trans,poly-cis-Undecaprenyl phosphate (R05626, EC 2.7.1.66). Catalysed by undecaprenol kinase: dgk (M28_Spy0375).
trans,trans-Farnesyl diphosphate => di-trans,poly-cis-Undecaprenyl diphosphate. trans,trans-Farnesyl diphosphate + 8 Isopentenyl diphosphate <=> di-trans,poly-cis-Undecaprenyl diphosphate + 8 Diphosphate (R06447, EC 2.5.1.31). Catalysed by undecaprenyl diphosphate synthase: uppS (M28_Spy1664).
di-trans,poly-cis-Undecaprenyl diphosphate => di-trans,poly-cis-Undecaprenyl phosphate. di-trans,poly-cis-Undecaprenyl diphosphate + H2O <=> di-trans,poly-cis-Undecaprenyl phosphate + Orthophosphate (R05627, EC 3.6.1.27). Catalysed by undecaprenyl-diphosphatase: bacA (M28_Spy0233).

[Other genes on the map]
pbp1A (M28_Spy1396): multimodular transpeptidase-transglycosylase [K05366; EC 2.4.99.28, 3.4.16.4]
pbp2A (M28_Spy1739): multimodular transpeptidase-transglycosylase [K12555; EC 2.4.99.28, 3.4.16.4]
ftsW (M28_Spy0485): cell division protein [K03588; EC 2.4.99.28]
dacA2 (M28_Spy0243): D-alanyl-D-alanine carboxypeptidase [K07258; EC 3.4.16.4]
dacA1 (M28_Spy0794): D-alanyl-D-alanine carboxypeptidase [K07258; EC 3.4.16.4]
M28_Spy1491: D-alanyl-D-alanine carboxypeptidase [K07260; EC 3.4.17.14]
pbp1b (M28_Spy0080): multimodular transpeptidase-transglycosylase PBP 1B [K03693]
M28_Spy1408: division specific D,D-transpeptidase [K12556]

[Compounds on the reference map, across all species]
UDP-N-acetyl-alpha-D-glucosamine; D-Alanine; trans,trans-Farnesyl diphosphate; UDP-N-acetylmuramoyl-L-alanyl-D-glutamate; D-Alanyl-D-alanine; UDP-N-acetylmuramate; UDP-N-acetylmuramoyl-L-alanine; di-trans,poly-cis-Undecaprenyl diphosphate; UDP-N-acetyl-3-(1-carboxyvinyl)-D-glucosamine; UDPMurNAc(oyl-L-Ala-D-gamma-Glu-L-Lys-D-Ala-D-Ala); MurAc(oyl-L-Ala-D-gamma-Glu-L-Lys-D-Ala-D-Ala)-diphospho-undecaprenol; UDP-N-acetylmuramoyl-L-alanyl-gamma-D-glutamyl-meso-2,6-diaminopimelate; UDP-N-acetylmuramoyl-L-alanyl-D-glutamyl-6-carboxy-L-lysyl-D-alanyl-D-alanine; UDP-N-acetylmuramoyl-L-alanyl-gamma-D-glutamyl-L-lysine; Undecaprenyl-diphospho-N-acetylmuramoyl-(N-acetylglucosamine)-L-alanyl-gamma-D-glutamyl-L-lysyl-D-alanyl-D-alanine; Undecaprenyl-diphospho-N-acetylmuramoyl-(N-acetylglucosamine)-L-alanyl-D-isoglutaminyl-L-lysyl-D-alanyl-D-alanine; Undecaprenyl-diphospho-N-acetylmuramoyl-(N-acetylglucosamine)-L-alanyl-D-isoglutaminyl-L-lysyl-(glycyl)5-D-alanyl-D-alanine; Crosslinked peptidoglycan; Undecaprenyl-diphospho-N-acetylmuramoyl-L-alanyl-D-glutamyl-meso-2,6-diaminopimeloyl-D-alanyl-D-alanine; Undecaprenyl-diphospho-N-acetylmuramoyl-(N-acetylglucosamine)-L-alanyl-D-glutamyl-meso-2,6-diaminopimeloyl-D-alanyl-D-alanine; Undecaprenyl-diphospho-N-acetylmuramoyl-(N-acetylglucosamine)-L-alanyl-D-isoglutaminyl-L-lysyl-(glycyl)-D-alanyl-D-alanine; Undecaprenyl-diphospho-N-acetylmuramoyl-(N-acetylglucosamine)-L-alanyl-D-isoglutaminyl-L-lysyl-(glycyl)3-D-alanyl-D-alanine; Undecaprenyl-diphospho-N-acetylmuramoyl-(N-acetylglucosamine)-L-alanyl-gamma-D-glutamyl-L-lysyl-(L-alanyl-L-alanyl)-D-alanyl-D-alanine; Undecaprenyl-diphospho-N-acetylmuramoyl-(N-acetylglucosamine)-L-alanyl-gamma-D-glutamyl-L-lysyl-(L-alanyl)-D-alanyl-D-alanine; di-trans,poly-cis-Undecaprenyl phosphate; di-trans,poly-cis-Undecaprenol; UDP-N-acetyl-alpha-D-muramoyl-L-alanyl-L-glutamate

[Related pathways]
D-Amino acid metabolism; Amino sugar and nucleotide sugar metabolism; Terpenoid backbone biosynthesis
